SRR9206254.asm1 (Gibbons-Lab/2021_microbiome_course_data): Oxidative Phosphorylation
Organism: an organism or community that the file does not name
28 reactions and 52 genes.
The model file names no subsystems; reactions are grouped by the subsystem or pathway that their identifiers have in BiGG, VMH, KEGG or MetaCyc, so a group may be only a fragment of its pathway.

1. ATP synthase (four protons for one ATP) (periplasm), EC 3.6.3.14
   ADP [cytosol] + 4 H+ [periplasm] + Phosphate [cytosol] ⇌ ATP [cytosol] + H2O [cytosol] + 3 H+ [cytosol]
   Genes: (k141_165_1 and k141_165_2 and k141_165_7 and k141_880_19) or (k141_165_2 and k141_165_3 and k141_165_6 and k141_165_7 and k141_880_26) or (k141_165_2 and k141_165_3 and k141_165_6 and k141_165_7 and k141_880_21 and k141_880_26) or (k141_165_2 and k141_165_6 and k141_165_7 and k141_880_19 and k141_880_21 and k141_880_26)

2. Calcium transport via ABC system, EC 3.6.3.8
   ATP [cytosol] + Calcium [extracellular space] + H2O [cytosol] → ADP [cytosol] + Calcium [cytosol] + H+ [cytosol] + Phosphate [cytosol]
   Genes: k141_113_3 or k141_500_2 or k141_645_24

3. Cytochrome oxidase bd (ubiquinol-8: 2 protons)
   2 H+ [cytosol] + 0.5 O2 [cytosol] + Ubiquinol-8 [cytosol] → H2O [cytosol] + 2 H+ [extracellular space] + Ubiquinone-8 [cytosol]
   Genes: k141_627_83

4. Cytochrome oxidase bd (ubiquinol-8: 2 protons) (periplasm)
   2 H+ [cytosol] + 0.5 O2 [cytosol] + Ubiquinol-8 [cytosol] → H2O [cytosol] + 2 H+ [periplasm] + Ubiquinone-8 [cytosol]
   Genes: k141_627_83

5. Glycerol-3-phosphate dehydrogenase (ubiquinone-8)
   Glycerol 3-phosphate + Ubiquinone-8 → Dihydroxyacetone phosphate + Ubiquinol-8  (cytosol)
   Genes: k141_415_2

6. Hydrogenase (ubiquinone-8: 2 protons) (periplasm)
   Hydrogen [cytosol] + 2 H+ [cytosol] + Ubiquinone-8 [cytosol] → 2 H+ [periplasm] + Ubiquinol-8 [cytosol]
   Genes: k141_471_22

7. L-Lactate dehydrogenase (ubiquinone), EC 1.1.2.3
   L-Lactate + Ubiquinone-8 → Pyruvate + Ubiquinol-8  (cytosol)
   Genes: k141_49_3 or k141_675_32

8. Pyruvate oxidase
   H2O + Pyruvate + Ubiquinone-8 → Acetate + CO2 + Ubiquinol-8  (cytosol)
   Genes: k141_784_35

9. NADH dehydrogenase (ubiquinone-8 & 3 protons) (periplasm), EC 1.6.5.3
   4 H+ [cytosol] + Nicotinamide adenine dinucleotide - reduced [cytosol] + Ubiquinone-8 [cytosol] → 3 H+ [periplasm] + Nicotinamide adenine dinucleotide [cytosol] + Ubiquinol-8 [cytosol]
   Genes: (k141_471_16 and k141_471_18 and k141_471_20 and k141_471_21 and k141_471_22 and k141_471_23 and k141_733_37) or (k141_471_14 and k141_471_16 and k141_471_18 and k141_471_20 and k141_471_21 and k141_471_22 and k141_471_23 and k141_733_37) or (k141_471_14 and k141_471_16 and k141_471_17 and k141_471_18 and k141_471_21 and k141_471_22 and k141_471_23 and k141_733_35 and k141_733_37)

10. NADH dehydrogenase (demethylmenaquinone-8 & 3 protons) (periplasm), EC 1.6.5.3
   2-Demethylmenaquinone 8 [cytosol] + 4 H+ [cytosol] + Nicotinamide adenine dinucleotide - reduced [cytosol] → 2-Demethylmenaquinol 8 [cytosol] + 3 H+ [periplasm] + Nicotinamide adenine dinucleotide [cytosol]
   Genes: (k141_471_16 and k141_471_18 and k141_471_20 and k141_471_21 and k141_471_22 and k141_471_23 and k141_733_37) or (k141_471_14 and k141_471_16 and k141_471_18 and k141_471_20 and k141_471_21 and k141_471_22 and k141_471_23 and k141_733_37)

11. NADH dehydrogenase (ubiquinone-8 )
   H+ + Nicotinamide adenine dinucleotide - reduced + Ubiquinone-8 → Nicotinamide adenine dinucleotide + Ubiquinol-8  (cytosol)
   Genes: k141_415_5 or k141_471_14 or k141_714_121 or (k141_471_15 and k141_471_16 and k141_471_18 and k141_471_20 and k141_471_21 and k141_471_22 and k141_733_35 and k141_733_37) or (k141_147_1 and k141_471_15 and k141_471_16 and k141_471_18 and k141_471_20 and k141_471_21 and k141_471_22 and k141_733_35 and k141_733_37)

12. NADH dehydrogenase (demethylmenaquinone-8 & 0 protons)
   2-Demethylmenaquinone 8 + H+ + Nicotinamide adenine dinucleotide - reduced → 2-Demethylmenaquinol 8 + Nicotinamide adenine dinucleotide  (cytosol)
   Genes: k141_714_121 or (k141_471_16 and k141_471_18 and k141_471_20 and k141_471_21 and k141_471_22 and k141_471_23 and k141_733_37) or (k141_471_15 and k141_471_16 and k141_471_18 and k141_471_20 and k141_471_21 and k141_471_22 and k141_733_35 and k141_733_37) or (k141_147_1 and k141_471_15 and k141_471_16 and k141_471_18 and k141_471_20 and k141_471_21 and k141_471_22 and k141_733_35 and k141_733_37)

13. NADPH Quinone Reductase (Ubiquinone-8)
   H+ + Nicotinamide adenine dinucleotide phosphate - reduced + Ubiquinone-8 → Nicotinamide adenine dinucleotide phosphate + Ubiquinol-8  (cytosol)
   Genes: k141_742_6

14. NAD transhydrogenase, EC 1.6.1.1, 1.6.1.2, 1.6.1.3
   Nicotinamide adenine dinucleotide + Nicotinamide adenine dinucleotide phosphate - reduced → Nicotinamide adenine dinucleotide - reduced + Nicotinamide adenine dinucleotide phosphate  (cytosol)
   Genes: k141_25_2 or k141_675_42 or k141_714_126

15. Nitrite Reductase (NADH), EC 1.7.1.15, 1.7.1.4
   5 H+ + 3 Nicotinamide adenine dinucleotide - reduced + Nitrite → 2 H2O + 3 Nicotinamide adenine dinucleotide + Ammonium  (cytosol)
   Genes: k141_147_1 or k141_559_6 or k141_647_8

16. Polyphosphate kinase
   ATP + Phosphate → ADP + Diphosphate  (cytosol)
   Genes: k141_310_45 or k141_538_20 or k141_750_102

17. Polyphosphate kinase
   ATP + Diphosphate → ADP + Inorganic triphosphate  (cytosol)
   Genes: k141_310_45 or k141_538_20 or k141_750_102

18. Quinol monooxygenase (Ubiquinol-8)
   2 O2 + Ubiquinol-8 → 2 H+ + 2 Superoxide anion + Ubiquinone-8  (cytosol)

19. Succinate dehyrdogenase
   Flavin adenine dinucleotide reduced + Ubiquinone-8 → Flavin adenine dinucleotide oxidized + Ubiquinol-8  (cytosol)
   Genes: k141_784_47

20. Succinate dehydrogenase (irreversible)
   Ubiquinone-8 + Succinate → Fumarate + Ubiquinol-8  (cytosol)
   Genes: k141_483_123 or k141_673_1 or (k141_483_123 and k141_748_56)

21. Tetrathionate Dehydrogenase ubiquinone 8  periplasm
   Ubiquinol-8 [cytosol] + Tetrathionate [periplasm] → 2 H+ [periplasm] + Ubiquinone-8 [cytosol] + 2 Thiosulfate [periplasm]

22. NAD(P) transhydrogenase (periplasm), EC 1.6.1.1
   2 H+ [periplasm] + Nicotinamide adenine dinucleotide - reduced [cytosol] + Nicotinamide adenine dinucleotide phosphate [cytosol] → 2 H+ [cytosol] + Nicotinamide adenine dinucleotide [cytosol] + Nicotinamide adenine dinucleotide phosphate - reduced [cytosol]
   Genes: k141_25_2

23. Thioredoxin reductase (NADPH), EC 1.6.4.5, 1.8.1.9
   H+ + Nicotinamide adenine dinucleotide phosphate - reduced + Oxidized thioredoxin → Nicotinamide adenine dinucleotide phosphate + Reduced thioredoxin  (cytosol)
   Genes: k141_128_57 or k141_280_5 or k141_552_3 or k141_567_25 or k141_603_2 or k141_910_77 or (k141_128_57 and k141_567_25) or (k141_128_57 and k141_603_2) or (k141_310_57 and k141_603_2) or (k141_552_3 and k141_910_77) or (k141_567_25 and k141_910_77) or (k141_603_2 and k141_750_10)

24. Cytochrome oxidase bd (menaquinol-8: 2 protons) (periplasm)
   2 H+ [cytosol] + Menaquinol 8 [cytosol] + 0.5 O2 [cytosol] → H2O [cytosol] + 2 H+ [periplasm] + Menaquinone 8 [cytosol]
   Genes: k141_627_83 or (k141_627_83 and k141_783_18)

25. Glycerol-3-phosphate dehydrogenase (menaquinone-8)
   Glycerol 3-phosphate + Menaquinone 8 → Dihydroxyacetone phosphate + Menaquinol 8  (cytosol)
   Genes: k141_415_2

26. L-Lactate dehydrogenase (menaquinone), EC 1.1.2.3
   L-Lactate + Menaquinone 8 → Menaquinol 8 + Pyruvate  (cytosol)
   Genes: k141_49_3 or k141_675_32

27. NADH dehydrogenase (menaquinone-8 & 0 protons)
   H+ + Menaquinone 8 + Nicotinamide adenine dinucleotide - reduced → Menaquinol 8 + Nicotinamide adenine dinucleotide  (cytosol)
   Genes: k141_714_121 or (k141_471_16 and k141_471_18 and k141_471_20 and k141_471_21 and k141_471_22 and k141_471_23 and k141_733_37) or (k141_471_15 and k141_471_16 and k141_471_18 and k141_471_20 and k141_471_21 and k141_471_22 and k141_733_35 and k141_733_37) or (k141_147_1 and k141_471_15 and k141_471_16 and k141_471_18 and k141_471_20 and k141_471_21 and k141_471_22 and k141_733_35 and k141_733_37)

28. NADH dehydrogenase (menaquinone-8 & 3 protons) (periplasm), EC 1.6.5.3
   4 H+ [cytosol] + Menaquinone 8 [cytosol] + Nicotinamide adenine dinucleotide - reduced [cytosol] → 3 H+ [periplasm] + Menaquinol 8 [cytosol] + Nicotinamide adenine dinucleotide [cytosol]
   Genes: (k141_471_16 and k141_471_18 and k141_471_20 and k141_471_21 and k141_471_22 and k141_471_23 and k141_733_37) or (k141_471_14 and k141_471_16 and k141_471_18 and k141_471_20 and k141_471_21 and k141_471_22 and k141_471_23 and k141_733_37)

Genes: k141_165_1, k141_165_2, k141_165_7, k141_880_19, k141_165_3, k141_165_6, k141_880_26, k141_880_21, k141_113_3, k141_500_2, k141_645_24, k141_627_83, k141_783_18, k141_415_2, k141_471_22, k141_49_3, k141_675_32, k141_714_121, k141_471_16, k141_471_18, k141_471_20, k141_471_21, k141_471_23, k141_733_37, k141_471_15, k141_733_35, k141_147_1, k141_471_14, k141_471_17, k141_415_5, k141_742_6, k141_25_2, k141_675_42, k141_714_126, k141_559_6, k141_647_8, k141_784_35, k141_310_45, k141_538_20, k141_750_102, k141_784_47, k141_483_123, k141_673_1, k141_748_56, k141_128_57, k141_280_5, k141_552_3, k141_567_25, k141_603_2, k141_910_77, k141_310_57, k141_750_10